Murein Recycling in an organism or community that the file does not name
Subsystem of BiGG (Jingyi-Cai/OptME), a genome-scale metabolic model of an organism or community that the file does not name. It holds 39 reactions.
The model file names no subsystems; reactions are grouped by the subsystem or pathway that their identifiers have in BiGG, VMH, KEGG or MetaCyc, so a group may be only a fragment of its pathway.

reaction | equation | compartment | EC | gene rule | PMID
Murein L,D-endopeptidase (murein3px3p) (periplasm) | H2O + Two disacharide linked murein units, tripeptide crosslinked tripeptide (A2pm->A2pm) (middle of chain) → Two linked disacharide tripeptide murein units (uncrosslinked, middle of chain) | compartment p | - | - | -
Murein lytic transglycosylase (murein3p3p) (periplasm) | Two linked disacharide tripeptide murein units (uncrosslinked, middle of chain) → 2 N-Acetyl-D-glucosamine(anhydrous)N-Acetylmuramyl-tripeptide | compartment p | - | - | -
N-Acetyl-D-glucosamine(anhydrous)N-Acetylmuramyl-tripeptide amidase (periplasm) | N-Acetyl-D-glucosamine(anhydrous)N-Acetylmuramyl-tripeptide + H2O → L-alanine-D-glutamate-meso-2,6-diaminoheptanedioate + N-Acetyl-D-glucosamine(anhydrous)N-Acetylmuramic acid | compartment p | - | - | -
Tripeptide (LalaDgluMdap) transport via ABC system (periplasm) | L-alanine-D-glutamate-meso-2,6-diaminoheptanedioate [compartment p] + ATP [cytosol] + H2O [cytosol] → L-alanine-D-glutamate-meso-2,6-diaminoheptanedioate [cytosol] + ADP [cytosol] + H+ [cytosol] + Phosphate [cytosol] | several | - | - | -
UDP-N-acetylmuramate:L-alanyl-gamma-D-glutamyl-meso-diaminopimelate ligase | L-alanine-D-glutamate-meso-2,6-diaminoheptanedioate + ATP + UDP-N-acetylmuramate → ADP + H+ + Phosphate + UDP-N-acetylmuramoyl-L-alanyl-D-gamma-glutamyl-meso-2,6-diaminopimelate | cytosol | - | - | -
L-alanyl-gamma-D-glutamyl-meso-diaminopimelate hydrolase | L-alanine-D-glutamate-meso-2,6-diaminoheptanedioate + H2O → Meso-2,6-Diaminoheptanedioate + L-alanine-D-glutamate | cytosol | - | - | -
L-alanyl-gamma-glutamate epimerase | L-alanine-D-glutamate ⇌ L-alanine-L-glutamate | cytosol | 5.1.1.20 | - | -
L-alanyl-gamma-L-glutamate peptidase | L-alanine-L-glutamate + H2O → L-Alanine + L-Glutamate | cytosol | 3.4.13.18 | - | -
GlcNAc-anhMurNAc transport in via proton symport (periplasm) | N-Acetyl-D-glucosamine(anhydrous)N-Acetylmuramic acid [compartment p] + H+ [compartment p] → N-Acetyl-D-glucosamine(anhydrous)N-Acetylmuramic acid [cytosol] + H+ [cytosol] | several | - | - | -
N-Acetyl-D-glucosamine(anhydrous)N-Acetylmuramyl beta -1,4-N-acetylglucosaminidase | N-Acetyl-D-glucosamine(anhydrous)N-Acetylmuramic acid + H2O → N-Acetyl-D-glucosamine + 1,6-anhydrous-N-Acetylmuramate | cytosol | - | - | -
N-acetylglucosamine kinase | N-Acetyl-D-glucosamine + ATP → N-Acetyl-D-glucosamine 6-phosphate + ADP + H+ | cytosol | 2.7.1.59 | - | -
1,6-anhydrous-N-Acetylmuramate kinase | 1,6-anhydrous-N-Acetylmuramate + ATP + H2O → N-acetylmuramate 6-phosphate + ADP + H+ | cytosol | - | - | -
GlcNAc-anhMurNAc tripeptide transport in via proton symport (periplasm) | N-Acetyl-D-glucosamine(anhydrous)N-Acetylmuramyl-tripeptide [compartment p] + H+ [compartment p] → N-Acetyl-D-glucosamine(anhydrous)N-Acetylmuramyl-tripeptide [cytosol] + H+ [cytosol] | several | - | - | -
N-Acetyl-D-glucosamine(anhydrous)N-Acetylmuramyl-tripeptide amidase | N-Acetyl-D-glucosamine(anhydrous)N-Acetylmuramyl-tripeptide + H2O → L-alanine-D-glutamate-meso-2,6-diaminoheptanedioate + N-Acetyl-D-glucosamine(anhydrous)N-Acetylmuramic acid | cytosol | - | - | -
N-Acetyl-D-glucosamine(anhydrous)N-Acetylmuramyl-tripeptide beta -1,4-N-acetylglucosaminidase | N-Acetyl-D-glucosamine(anhydrous)N-Acetylmuramyl-tripeptide + H2O → N-Acetyl-D-glucosamine + 1,6-anhydrous-N-Acetylmuramyl-tripeptide | cytosol | - | - | -
Anhydrous-N-Acetylmuramyl-tripeptide amidase | 1,6-anhydrous-N-Acetylmuramyl-tripeptide + H2O → L-alanine-D-glutamate-meso-2,6-diaminoheptanedioate + 1,6-anhydrous-N-Acetylmuramate | cytosol | - | - | -
Murein L,D-endopeptidase (murein5px3p) (periplasm) | H2O + Two disacharide linked murein units, pentapeptide corsslinked tripeptide (A2pm->A2pm) (middle of chain) → Two linked disacharide pentapeptide and tripeptide murein units (uncrosslinked, middle of chain) | compartment p | - | - | -
D-alanine-D-alanine dipeptidase | D-Alanyl-D-alanine + H2O → 2 D-Alanine | cytosol | 3.4.13.22 | - | -
Murein D,D-endopeptidase (murein3px4p) (periplasm) | H2O + Two disacharide linked murein units, tripeptide crosslinked tetrapeptide (A2pm->D-ala) (middle of chain) → Two linked disacharide tetrapeptide and tripeptide murein units (uncrosslinked, middle of chain) | compartment p | - | - | -
Murein lytic transglycosylase (murein4p3p) (periplasm) | Two linked disacharide tetrapeptide and tripeptide murein units (uncrosslinked, middle of chain) → N-Acetyl-D-glucosamine(anhydrous)N-Acetylmuramyl-tripeptide + N-Acetyl-D-glucosamine(anhydrous)N-Acetylmuramyl-tetrapeptide | compartment p | - | - | -
N-Acetyl-D-glucosamine(anhydrous)N-Acetylmuramyl-tetrapeptide L,D-carboxypeptidase (periplasmic) | N-Acetyl-D-glucosamine(anhydrous)N-Acetylmuramyl-tetrapeptide + H2O → D-Alanine + N-Acetyl-D-glucosamine(anhydrous)N-Acetylmuramyl-tripeptide | compartment p | - | - | -
N-Acetyl-D-glucosamine(anhydrous)N-Acetylmuramyl-tetrapeptide amidase (periplasm) | N-Acetyl-D-glucosamine(anhydrous)N-Acetylmuramyl-tetrapeptide + H2O → L-alanine-D-glutamate-meso-2,6-diaminoheptanedioate-D-alanine + N-Acetyl-D-glucosamine(anhydrous)N-Acetylmuramic acid | compartment p | - | - | -
Tetrapeptide L,D-carboxypeptidase (periplasm) | L-alanine-D-glutamate-meso-2,6-diaminoheptanedioate-D-alanine + H2O → L-alanine-D-glutamate-meso-2,6-diaminoheptanedioate + D-Alanine | compartment p | - | - | -
Tetrapeptide (LalaDgluMdapDala) transport via ABC system (periplasm) | L-alanine-D-glutamate-meso-2,6-diaminoheptanedioate-D-alanine [compartment p] + ATP [cytosol] + H2O [cytosol] → L-alanine-D-glutamate-meso-2,6-diaminoheptanedioate-D-alanine [cytosol] + ADP [cytosol] + H+ [cytosol] + Phosphate [cytosol] | several | - | - | -
Tetrapeptide L,D-carboxypeptidase | L-alanine-D-glutamate-meso-2,6-diaminoheptanedioate-D-alanine + H2O → L-alanine-D-glutamate-meso-2,6-diaminoheptanedioate + D-Alanine | cytosol | - | - | -
UDP-N-acetylmuramate:L-alanyl-gamma-D-glutamyl-meso-diaminopimelate-D-alanine ligase | L-alanine-D-glutamate-meso-2,6-diaminoheptanedioate-D-alanine + ATP + UDP-N-acetylmuramate → ADP + H+ + Phosphate + UDP-N-acetylmuramoyl-L-alanyl-D-gamma-glutamyl-meso-2,6-diaminopimelate-D-alanine | cytosol | - | - | -
UDP-N-acetylmuramoyl-L-alanyl-D-gamma-glutamyl-meso-2,6-diaminopimelate-D-alanine L,D-carboxypeptidase | H2O + UDP-N-acetylmuramoyl-L-alanyl-D-gamma-glutamyl-meso-2,6-diaminopimelate-D-alanine → D-Alanine + UDP-N-acetylmuramoyl-L-alanyl-D-gamma-glutamyl-meso-2,6-diaminopimelate | cytosol | - | - | -
GlcNAc-anhMurNAc tetrapeptide transport in via proton symport (periplasm) | N-Acetyl-D-glucosamine(anhydrous)N-Acetylmuramyl-tetrapeptide [compartment p] + H+ [compartment p] → N-Acetyl-D-glucosamine(anhydrous)N-Acetylmuramyl-tetrapeptide [cytosol] + H+ [cytosol] | several | - | - | -
N-Acetyl-D-glucosamine(anhydrous)N-Acetylmuramyl-tetrapeptide L,D-carboxypeptidase | N-Acetyl-D-glucosamine(anhydrous)N-Acetylmuramyl-tetrapeptide + H2O → D-Alanine + N-Acetyl-D-glucosamine(anhydrous)N-Acetylmuramyl-tripeptide | cytosol | - | - | -
N-Acetyl-D-glucosamine(anhydrous)N-Acetylmuramyl-tetrapeptide amidase | N-Acetyl-D-glucosamine(anhydrous)N-Acetylmuramyl-tetrapeptide + H2O → L-alanine-D-glutamate-meso-2,6-diaminoheptanedioate-D-alanine + N-Acetyl-D-glucosamine(anhydrous)N-Acetylmuramic acid | cytosol | - | - | -
N-Acetyl-D-glucosamine(anhydrous)N-Acetylmuramyl-tetrapeptide beta -1,4-N-acetylglucosaminidase | N-Acetyl-D-glucosamine(anhydrous)N-Acetylmuramyl-tetrapeptide + H2O → N-Acetyl-D-glucosamine + 1,6-anhydrous-N-Acetylmuramyl-tetrapeptide | cytosol | - | - | -
Anhydrous-N-Acetylmuramyl-tetrapeptide amidase | 1,6-anhydrous-N-Acetylmuramyl-tetrapeptide + H2O → L-alanine-D-glutamate-meso-2,6-diaminoheptanedioate-D-alanine + 1,6-anhydrous-N-Acetylmuramate | cytosol | - | - | -
Anhydrous-N-Acetylmuramyl-tetrapeptide L,D-carboxypeptidase | 1,6-anhydrous-N-Acetylmuramyl-tetrapeptide + H2O → D-Alanine + 1,6-anhydrous-N-Acetylmuramyl-tripeptide | cytosol | - | - | -
Murein D,D-endopeptidase (murein5px4p) (periplasm) | H2O + Two disacharide linked murein units, pentapeptide crosslinked tetrapeptide (A2pm->D-ala) (middle of chain) → Two linked disacharide pentapeptide and tetrapeptide murein units (uncrosslinked, middle of chain) | compartment p | - | - | -
Murein D,D-endopeptidase (murein4px4px4p) (periplasm) | H2O + Three disacharide linked murein units (tetrapeptide crosslinked tetrapeptide (A2pm->D-ala) & tetrapeptide corsslinked tetrapeptide (A2pm->D-ala)) (middle of chain) → Three disacharide linked murein units (tetrapeptide crosslinked tetrapeptide (A2pm->D-ala), one uncrosslinked tetrapaptide) (middle of chain) | compartment p | - | - | -
Murein lytic transglycosylase (murein4px4p4p) (periplasm) | Three disacharide linked murein units (tetrapeptide crosslinked tetrapeptide (A2pm->D-ala), one uncrosslinked tetrapaptide) (middle of chain) → N-Acetyl-D-glucosamine(anhydrous)N-Acetylmuramyl-tetrapeptide + Two disacharide linked murein units, tetrapeptide corsslinked tetrapeptide (A2pm->D-ala) (middle of chain) | compartment p | - | - | -
Murein D,D-endopeptidase (murein4px4p) (periplasm) | H2O + Two disacharide linked murein units, tetrapeptide corsslinked tetrapeptide (A2pm->D-ala) (middle of chain) → Two linked disacharide tetrapeptide murein units (uncrosslinked, middle of chain) | compartment p | - | - | -
Murein lytic transglycosylase (murein4p4p) (periplasm) | Two linked disacharide tetrapeptide murein units (uncrosslinked, middle of chain) → 2 N-Acetyl-D-glucosamine(anhydrous)N-Acetylmuramyl-tetrapeptide | compartment p | - | - | -
D alanine D alanine dipeptidase | D-Alanyl-D-alanine + H2O → 2 D-Alanine | compartment p | 3.4.13.22 | - | -